Path2Models BMID000000141174: Pentose phosphate pathway
Organism: Neorickettsia sennetsu (strain Miyayama)
10 reactions and 7 genes.
The model assigns no subsystems; reactions are grouped by the KEGG pathway of their KEGG reaction, so a group may be only a fragment of its pathway. Arrows are two-way because the pipeline did not curate directions.

1. D-fructose-1,6-bisphosphate D-glyceraldehyde-3-phosphate-lyase (glycerone-phosphate-forming), EC 4.1.2.13
   D-fructofuranose 1,6-bisphosphate(4-) <=> D-glyceraldehyde 3-phosphate + glycerone phosphate  (intracellular)
   Genes: NSE_0142

2. Sedoheptulose-7-phosphate:D-glyceraldehyde-3-phosphate glycolaldehyde transferase, EC 2.2.1.1
   sedoheptulose 7-phosphate(2-) + D-glyceraldehyde 3-phosphate <=> D-xylulose 5-phosphate(2-) + D-ribose 5-phosphate  (intracellular)
   Genes: NSE_0704

3. ATP:D-ribose-5-phosphate diphosphotransferase, EC 2.7.6.1
   H(+) + AMP + 5-phosphoribosyl diphosphate <=> ATP + D-ribose 5-phosphate  (intracellular)
   Genes: NSE_0816

4. D-ribose-5-phosphate aldose-ketose-isomerase, EC 5.3.1.20, 5.3.1.6
   D-ribulose 5-phosphate(2-) <=> D-ribose 5-phosphate  (intracellular)
   Genes: NSE_0217

5. D-Ribulose-5-phosphate 3-epimerase, EC 5.1.3.1
   D-xylulose 5-phosphate(2-) <=> D-ribulose 5-phosphate(2-)  (intracellular)
   Genes: NSE_0336

6. D-Fructose 6-phosphate:D-glyceraldehyde-3-phosphate glycolaldehyde transferase, EC 2.2.1.1
   D-xylulose 5-phosphate(2-) + D-erythrose 4-phosphate(2-) <=> D-glyceraldehyde 3-phosphate + beta-D-fructofuranose 6-phosphate(2-)  (intracellular)
   Genes: NSE_0704

7. sedoheptulose-7-phosphate:D-glyceraldehyde-3-phosphate glyceronetransferase, EC 2.2.1.2
   D-erythrose 4-phosphate(2-) + beta-D-fructofuranose 6-phosphate(2-) <=> sedoheptulose 7-phosphate(2-) + D-glyceraldehyde 3-phosphate  (intracellular)
   Genes: NSE_0761

8. D-Fructose-1,6-bisphosphate 1-phosphohydrolase, EC 3.1.3.11
   H2O + D-fructofuranose 1,6-bisphosphate(4-) <=> beta-D-fructofuranose 6-phosphate(2-) + phosphate  (intracellular)
   Genes: NSE_0592

9. ATP:D-fructose-6-phosphate 1-phosphotransferase, EC 2.7.1.11
   H(+) + D-fructofuranose 1,6-bisphosphate(4-) + ADP <=> ATP + beta-D-fructofuranose 6-phosphate(2-)  (intracellular)
   Genes: NSE_0592

10. ADP:D-fructose-6-phosphate 1-phosphotransferase, EC 2.7.1.146
   H(+) + AMP + D-fructofuranose 1,6-bisphosphate(4-) <=> ADP + beta-D-fructofuranose 6-phosphate(2-)  (intracellular)
   Genes: NSE_0592